Pathway: Glycerophospholipid metabolism - Burkholderia pseudomallei MSHR511
KEGG pathway bpsm00564
Organism: Burkholderia pseudomallei MSHR511 (Prokaryotes > Bacteria > Betaproteobacteria > Burkholderia)
Derived from the reference map by orthology, which does not show that the pathway is active here.
Class: Metabolism > Lipid metabolism

Phosphatidylcholine (PC) biosynthesis, PE => PC (module M00091, complete in this genome):
(1) Phosphatidylethanolamine => Phosphatidyl-N-methylethanolamine. S-Adenosyl-L-methionine + Phosphatidylethanolamine <=> S-Adenosyl-L-homocysteine + Phosphatidyl-N-methylethanolamine (R02056, EC 2.1.1.17). Catalysed by phosphatidylethanolamine/phosphatidyl-N-methylethanolamine N-methyltransferase: BBQ_778.
(2) Phosphatidyl-N-methylethanolamine => Phosphatidyl-N-dimethylethanolamine. S-Adenosyl-L-methionine + Phosphatidyl-N-methylethanolamine <=> S-Adenosyl-L-homocysteine + Phosphatidyl-N-dimethylethanolamine (R03424, EC 2.1.1.71). Catalysed by phosphatidylethanolamine/phosphatidyl-N-methylethanolamine N-methyltransferase: BBQ_778.
(3) Phosphatidyl-N-dimethylethanolamine => Phosphatidylcholine. S-Adenosyl-L-methionine + Phosphatidyl-N-dimethylethanolamine <=> S-Adenosyl-L-homocysteine + Phosphatidylcholine (R01320, EC 2.1.1.71). Catalysed by phosphatidylethanolamine/phosphatidyl-N-methylethanolamine N-methyltransferase: BBQ_778.

Phosphatidylethanolamine (PE) biosynthesis, PA => PS => PE (module M00093, complete in this genome):
(1) Phosphatidate => CDP-diacylglycerol. CTP + Phosphatidate <=> Diphosphate + CDP-diacylglycerol (R01799, EC 2.7.7.41). Catalysed by phosphatidate cytidylyltransferase: BBQ_1182.
(2) CDP-diacylglycerol => Phosphatidylserine. CDP-diacylglycerol + L-Serine <=> CMP + Phosphatidylserine (R01800, EC 2.7.8.8). Catalysed by CDP-diacylglycerol---serine O-phosphatidyltransferase: pssA (BBQ_2259).
(3) Phosphatidylserine => Phosphatidylethanolamine. Phosphatidylserine <=> Phosphatidylethanolamine + CO2 (R02055, EC 4.1.1.65). Catalysed by phosphatidylserine decarboxylase: BBQ_3844, BBQ_2260.

Further reactions:
1,2-Diacyl-sn-glycerol => Phosphatidate. ATP + 1,2-Diacyl-sn-glycerol <=> ADP + Phosphatidate (R02240, EC 2.7.1.107). Catalysed by diacylglycerol kinase (ATP): BBQ_2270.
Phosphatidylcholine => Choline phosphate + 1,2-Diacyl-sn-glycerol. Phosphatidylcholine + H2O <=> 1,2-Diacyl-sn-glycerol + Choline phosphate (R01312, EC 3.1.4.3). Catalysed by phospholipase C: BBQ_5377, BBQ_4842, BBQ_3674, BBQ_1745, BBQ_907, BBQ_3084.
sn-Glycero-3-phosphocholine => sn-Glycerol 3-phosphate + Choline. sn-Glycero-3-phosphocholine + H2O <=> Choline + sn-Glycerol 3-phosphate (R01030, EC 3.1.4.46). Catalysed by glycerophosphoryl diester phosphodiesterase: ugpQ (BBQ_132), BBQ_227, BBQ_600.
sn-Glycerol 3-phosphate <=> Glycerone phosphate. sn-Glycerol 3-phosphate + NAD+ <=> Glycerone phosphate + NADH + H+ (R00842, EC 1.1.1.94). Catalysed by glycerol-3-phosphate dehydrogenase (NAD(P)+): BBQ_2961.
1-Acyl-sn-glycerol 3-phosphate => Phosphatidate. Phosphatidate + CoA <=> 1-Acyl-sn-glycerol 3-phosphate + Acyl-CoA (R02241, EC 2.3.1.51). Catalysed by 1-acyl-sn-glycerol-3-phosphate acyltransferase: BBQ_2762, BBQ_625.
sn-Glycerol 3-phosphate <=> Glycerone phosphate. sn-Glycerol 3-phosphate + NADP+ <=> Glycerone phosphate + NADPH + H+ (R00844, EC 1.1.1.94). Catalysed by glycerol-3-phosphate dehydrogenase (NAD(P)+): BBQ_2961.
sn-Glycerol 3-phosphate <=> Glycerone phosphate. sn-Glycerol 3-phosphate + FAD <=> Glycerone phosphate + FADH2 (R00848, EC 1.1.5.3). Catalysed by glycerol-3-phosphate dehydrogenase: BBQ_2739.
sn-Glycerol 3-phosphate => 1-Acyl-sn-glycerol 3-phosphate. Acyl phosphate + sn-Glycerol 3-phosphate <=> 1-Acyl-sn-glycerol 3-phosphate + Orthophosphate (R12241, EC 2.3.1.275). Catalysed by acyl phosphate:glycerol-3-phosphate acyltransferase: plsY (BBQ_2582).
Phosphatidylethanolamine => Ethanolamine phosphate + 1,2-Diacyl-sn-glycerol. Phosphatidylethanolamine + H2O <=> 1,2-Diacyl-sn-glycerol + Ethanolamine phosphate (R02052, EC 3.1.4.3). Catalysed by phospholipase C: BBQ_5377, BBQ_4842, BBQ_3674, BBQ_1745, BBQ_907, BBQ_3084.
Ethanolamine <=> Acetaldehyde. Ethanolamine <=> Acetaldehyde + Ammonia (R00749, EC 4.3.1.7). Catalysed by ethanolamine ammonia-lyase large subunit: BBQ_3466; ethanolamine ammonia-lyase small subunit: BBQ_3467.
sn-Glycero-3-phosphoethanolamine => Ethanolamine + sn-Glycerol 3-phosphate. sn-Glycero-3-phosphoethanolamine + H2O <=> Ethanolamine + sn-Glycerol 3-phosphate (R01470, EC 3.1.4.46). Catalysed by glycerophosphoryl diester phosphodiesterase: ugpQ, BBQ_227, BBQ_600.
CDP-diacylglycerol => Phosphatidylglycerophosphate. CDP-diacylglycerol + sn-Glycerol 3-phosphate <=> CMP + Phosphatidylglycerophosphate (R01801, EC 2.7.8.5). Catalysed by CDP-diacylglycerol---glycerol-3-phosphate 3-phosphatidyltransferase: pgsA (BBQ_888).
Phosphatidylglycerophosphate => Phosphatidylglycerol. Phosphatidylglycerophosphate + H2O <=> Phosphatidylglycerol + Orthophosphate (R02029, EC 3.1.3.27). Catalysed by phosphatidylglycerophosphatase A: BBQ_344.
Phosphatidylglycerol => 1,2-Diacyl-sn-glycerol + 1,2-Diacyl-sn-glycerol. Phosphatidylglycerol + H2O <=> 1,2-Diacyl-sn-glycerol + sn-Glycerol 3-phosphate (R02027, EC 3.1.4.3). Catalysed by phospholipase C: BBQ_5377, BBQ_4842, BBQ_3674, BBQ_1745, BBQ_907, BBQ_3084.
CDP-diacylglycerol + Phosphatidylglycerol => Cardiolipin. Phosphatidylglycerol + CDP-diacylglycerol <=> Cardiolipin + CMP (R02030, EC 2.7.8.41). Catalysed by cardiolipin synthase (CMP-forming): pgsA.
Phosphatidylglycerol => Cardiolipin. 2 Phosphatidylglycerol <=> Cardiolipin + Glycerol (R07390, EC 2.7.8.-). Catalysed by cardiolipin synthase A/B: cls (BBQ_1162), BBQ_2781.
Phosphatidylglycerol => Cardiolipin. Phosphatidylglycerol + Phosphatidylethanolamine <=> Cardiolipin + Ethanolamine (R11062, EC 2.7.8.-). Catalysed by cardiolipin synthase C: BBQ_4248.

Modules complete in this genome:
Phosphatidylcholine (PC) biosynthesis, PE => PC (M00091)
Phosphatidylethanolamine (PE) biosynthesis, PA => PS => PE (M00093)
